EMBL GEMs Thermus scotoductus SA 01: Alternate Carbon Metabolism
Organism: Thermus scotoductus SA 01
75 reactions and 63 genes.
The model file names no subsystems; reactions are grouped by the subsystem or pathway that their identifiers have in BiGG, VMH, KEGG or MetaCyc, so a group may be only a fragment of its pathway.

reaction | equation | compartment | EC | gene rule | PMID
2-dehydro-D-gluconate reductase (NADPH) | H+ + NADPH + 2-Dehydro-D-gluconate => D-Gluconate + NADP+ | cytosol | 1.1.1.215 | WP_015717706.1 | -
5-dehydro-D-gluconate reductase | 5-Dehydro-D-gluconate + H+ + NADPH <=> D-Gluconate + NADP+ | cytosol | 1.1.1.69 | WP_015717083.1 | -
N-acetylmuramate 6-phosphate hydrolase | N-acetylmuramate 6-phosphate + H2O => N-Acetyl-D-glucosamine 6-phosphate + D-Lactate | cytosol | 4.2.1.126 | WP_015716981.1 | -
N-acetylglucosamine-6-phosphate deacetylase | N-Acetyl-D-glucosamine 6-phosphate + H2O => Acetate + D-Glucosamine 6-phosphate | cytosol | 3.5.1.25 | WP_015716977.1 | -
N-acetylmannosamine 6-phosphate epimerase | N-Acetyl-D-mannosamine 6-phosphate <=> N-Acetyl-D-glucosamine 6-phosphate | cytosol | 5.1.3.9 | - | -
Aldehyde dehydrogenase (butanal, NAD) | Butanal + H2O + NAD+ => Butyrate (n-C4:0) + 2 H+ + NADH | cytosol | - | WP_015717556.1 | -
Butyraldehyde:ferredoxin oxidoreductase | Butanal + H2O + Ferredoxin (oxidized form 4:2) <=> Butyrate (n-C4:0) + 3 H+ + Ferredoxin (reduced form 4:2) | cytosol | - | WP_015717169.1 | -
3-methyl-2-oxopentanoate dehydrogenase (ferredoxin) | (S)-3-Methyl-2-oxopentanoate + CoA + Ferredoxin (oxidized form 4:2) <=> CO2 + H+ + 2-Methylbutanoyl-CoA + Ferredoxin (reduced form 4:2) | cytosol | - | - | -
N-acetyl-D-mannosamine kinase | N-Acetyl-D-mannosamine + ATP => N-Acetyl-D-mannosamine 6-phosphate + ADP + H+ | cytosol | 2.7.1.60 | - | -
L-fucose isomerase | D Arabinose <=> D-Ribulose | cytosol | 5.3.1.3 | WP_015716429.1 | -
3,5-cyclic-nucleotide phosphodiesterase | H2O + Cyclic diguanosine monophosphate => H+ + 5-Phosphoguanylyl(3->5)guanosine | cytosol | - | WP_015716989.1 or WP_015717128.1 or WP_015717472.1 or WP_015717614.1 or WP_015717931.1 or WP_015718284.1 | -
2,4-dihydroxyhept-2-ene-1,7-dioic acid aldolase | 2,4-Dihydroxyhept-2-enedioate => Pyruvate + Succinic semialdehyde | cytosol | 4.1.2.52 | - | -
Deoxyribokinase | ATP + Deoxyribose => 2-Deoxy-D-ribose 5-phosphate + ADP + H+ | cytosol | 2.7.1.15 | WP_015716531.1 | -
Deoxyribose-phosphate aldolase | 2-Deoxy-D-ribose 5-phosphate => Acetaldehyde + Glyceraldehyde 3-phosphate | cytosol | 4.1.2.4 | WP_015717406.1 | -
Acetaldehyde:ferredoxin oxidoreductase | Acetaldehyde + H2O + Ferredoxin (oxidized form 4:2) => Acetate + 3 H+ + Ferredoxin (reduced form 4:2) | cytosol | - | WP_015717169.1 | -
Aldehyde dehydrogenase (acetaldehyde, NAD) | Acetaldehyde + H2O + NAD+ => Acetate + 2 H+ + NADH | cytosol | 1.2.1.5 | WP_015717232.1 or WP_015717556.1 | -
Tagatose-bisphosphate aldolase | D-Tagatose 1,6-biphosphate <=> Dihydroxyacetone phosphate + Glyceraldehyde 3-phosphate | cytosol | 4.1.2.40 | - | -
Alkaline phosphatase | Dihydroxyacetone phosphate + H2O => Dihydroxyacetone + Phosphate | cytosol | 3.1.3.2 | WP_015716704.1 | -
Glycerol-3-phosphate dehydrogenase (NADP) | Glycerol 3-phosphate + NADP+ <=> Dihydroxyacetone phosphate + H+ + NADPH | cytosol | 1.1.1.94 | WP_015716288.1 | -
Phosphopentomutase 2 (deoxyribose) | 2-Deoxy-D-ribose 1-phosphate <=> 2-Deoxy-D-ribose 5-phosphate | cytosol | 5.4.2.7 | WP_015718293.1 | -
Formyl-CoA Transferase | Formyl-CoA + Oxalate <=> Formate + Oxalyl-CoA | cytosol | 2.8.3.16 | WP_015718275.1 | -
A-galactosidase (melibiose) | H2O + Melibiose => D-Galactose + D-Glucose | cytosol | 3.2.1.22 | WP_015717799.1 or WP_015717802.1 or WP_015718202.1 | -
Galactokinase | ATP + D-Galactose <=> ADP + Alpha-D-Galactose 1-phosphate + H+ | cytosol | 2.7.1.6 | WP_015717188.1 | -
Galactitol-1-phosphate dehydrogenase | Galactitol 1-phosphate + NAD+ <=> H+ + NADH + D-Tagatose 6-phosphate | cytosol | 1.1.1.251, 1.1.1. | WP_015717658.1 | -
Phosphofructokinase | ATP + D-Tagatose 6-phosphate => ADP + H+ + D-Tagatose 1,6-biphosphate | cytosol | 2.7.1.56 | WP_015718350.1 | -
Glycerol kinase | ATP + Glycerol => ADP + Glycerol 3-phosphate + H+ | cytosol | 2.7.1.30 | WP_015717797.1 | -
Hydroxypyruvate reductase (NADH) | H+ + Hydroxypyruvate + NADH => (R)-Glycerate + NAD+ | cytosol | 1.1.1.81 | WP_015716932.1 or WP_015717706.1 | -
Tartronate semialdehyde reductase | 2-Hydroxy-3-oxopropanoate + H+ + NADH <=> (R)-Glycerate + NAD+ | cytosol | 1.1.1.60 | WP_015716156.1 | -
Hydroxypyruvate reductase (NADPH) | H+ + Hydroxypyruvate + NADPH => (R)-Glycerate + NADP+ | cytosol | 1.1.1.81 | WP_015717706.1 | -
L-idonate 5-dehydrogenase | 5-Dehydro-D-gluconate + H+ + NADH <=> L-Idonate + NAD+ | cytosol | 1.1.1.366 | WP_041438098.1 | -
L-indonate 5-dehydrogenase (NADP) | 5-Dehydro-D-gluconate + H+ + NADPH => L-Idonate + NADP+ | cytosol | 1.1.1.264 | WP_041438098.1 | -
Ketoinositol reductase | Myo-Inositol + NADP+ <=> H+ + NADPH + 2-Inosose | cytosol | - | - | -
B-galactosidase | H2O + Lactose => D-Galactose + D-Glucose | cytosol | 3.2.1.23 | WP_015717803.1 | -
Lactaldehyde dehydrogenase | H2O + L-Lactaldehyde + NAD+ => 2 H+ + L-Lactate + NADH | cytosol | 1.2.1.22 | WP_015717556.1 | -
Lacaldehyde reductase (S-propane-1,2-diol forming) | H+ + L-Lactaldehyde + NADH <=> (S)-Propane-1,2-diol + NAD+ | cytosol | 1.1.1.77 | - | -
2-methylcitrate dehydratase | 2-Methylcitrate => Cis-2-Methylaconitate + H2O | cytosol | 4.2.1.79 | - | -
2-methylisocitrate dehydratase | Cis-2-Methylaconitate + H2O <=> Methylisocitrate | cytosol | 4.2.1.99 | WP_015716783.1 | -
Methylmalonyl-CoA mutase | Succinyl-CoA => (R)-Methylmalonyl-CoA | cytosol | 5.4.99.2 | WP_015716655.1 and WP_015716827.1 | -
Methylmalonyl-CoA epimerase | (R)-Methylmalonyl-CoA <=> (S)-Methylmalonyl-CoA | cytosol | 5.1.99.1 | WP_015716802.1 or WP_015718146.1 | -
Methylmalonyl-CoA decarboxylase | H+ + (S)-Methylmalonyl-CoA => CO2 + Propanoyl-CoA | cytosol | 4.1.1.9 | - | -
Maltose trehalose isomerase | Trehalose <=> Maltose | cytosol | 5.4.99.16 | - | -
Amylomaltase (maltotriose) | Maltose + Maltotriose => D-Glucose + Maltotetraose | cytosol | 2.4.1.25 | WP_015716711.1 | -
Amylomaltase (maltotetraose) | Maltose + Maltotetraose => D-Glucose + Maltopentaose | cytosol | 2.4.1.25 | WP_015716711.1 | -
Amylomaltase (maltopentaose) | Maltose + Maltopentaose => D-Glucose + Maltohexaose | cytosol | 2.4.1.25 | WP_015716711.1 | -
Amylomaltase (maltohexaose) | Maltose + Maltohexaose => D-Glucose + Maltoheptaose | cytosol | 2.4.1.25 | WP_015716711.1 | -
Maltodextrin glucosidase (maltoheptaose) | H2O + Maltoheptaose => D-Glucose + Maltohexaose | cytosol | 3.2.1.20 | WP_015716994.1 or WP_015717802.1 or WP_015717827.1 or WP_015718202.1 | -
Maltodextrin glucosidase (maltohexaose) | H2O + Maltohexaose => D-Glucose + Maltopentaose | cytosol | 3.2.1.20 | WP_015716994.1 or WP_015717802.1 or WP_015717827.1 or WP_015718202.1 | -
Maltodextrin glucosidase (maltopentaose) | H2O + Maltopentaose => D-Glucose + Maltotetraose | cytosol | 3.2.1.74 | WP_015716994.1 or WP_015717802.1 or WP_015717827.1 or WP_015718202.1 | -
Maltodextrin glucosidase (maltotetraose) | H2O + Maltotetraose => D-Glucose + Maltotriose | cytosol | - | WP_015716994.1 or WP_015717802.1 or WP_015717827.1 or WP_015718061.1 or WP_015718202.1 | -
Maltodextrin glucosidase (maltotriose) | H2O + Maltotriose => D-Glucose + Maltose | cytosol | 3.2.1.20 | WP_015716994.1 or WP_015717802.1 or WP_015717827.1 or WP_015718061.1 or WP_015718202.1 | -
2-oxopent-4-enoate hydratase | H2O + 2-Oxopent-4-enoate => 4-Hydroxy-2-oxopentanoate | cytosol | 4.2.1.80 | WP_015717058.1 | -
4-hydroxy-2-oxopentanoate aldolase | 4-Hydroxy-2-oxopentanoate => Acetaldehyde + Pyruvate | cytosol | 4.1.3.39 | WP_015717054.1 | -
Phenylacetate-CoA ligase | ATP + CoA + Phenylacetic acid => AMP + Phenylacetyl-CoA + Diphosphate | cytosol | 6.2.1.30 | WP_015716532.1 or WP_015716952.1 | -
Ring 1,2-phenylacetyl-CoA epoxidase (NADPH) | H+ + NADPH + O2 + Phenylacetyl-CoA => H2O + NADP+ + Ring 1,2-epoxyphenylacetyl-CoA | cytosol | - | - | -
Ring 1,2-epoxyphenylacetyl-CoA isomerase (oxepin-CoA forming) | Ring 1,2-epoxyphenylacetyl-CoA <=> 2-oxepin-2(3H)-ylideneacetyl-CoA | cytosol | - | WP_015716190.1 | -
Oxepin-CoA hydrolase/ 3-oxo-5,6-dehydrosuberyl-CoA semialdehyde dehydrogenase (NADP+) | 2-oxepin-2(3H)-ylideneacetyl-CoA + 2 H2O + NADP+ => 3-oxo-5,6-dehydrosuberyl-CoA + 2 H+ + NADPH | cytosol | - | WP_015717116.1 | -
3-oxo-5,6-dehydrosuberyl-CoA thiolase | 3-oxo-5,6-dehydrosuberyl-CoA + CoA => 2,3-dehydroadipyl-CoA + Acetyl-CoA | cytosol | 2.3.1.223 | WP_015716190.1 and WP_015717164.1 | -
2,3-dehydroadipyl-CoA hydratase | 2,3-dehydroadipyl-CoA + H2O <=> (3S)-3-Hydroxyadipyl-CoA | cytosol | 4.2.1.17 | WP_015716732.1 | -
3-hydroxyadipyl-CoA dehydrogenase (NAD+) | (3S)-3-Hydroxyadipyl-CoA + NAD+ <=> H+ + NADH + 3-Oxoadipyl-CoA | cytosol | 1.1.1.35 | - | -
Phosphoglycolate phosphatase | 2-Phosphoglycolate + H2O => Glycolate + Phosphate | cytosol | 3.1.3.18 | WP_015716330.1 or WP_015718040.1 | -
Glycolate oxidase | Glycolate + Ubiquinone-8 => Glyoxylate + Ubiquinol-8 | cytosol | - | (WP_015716456.1 and WP_015716457.1) or (WP_015716455.1 and WP_015716457.1 and WP_015718346.1) | -
Glycolate oxidase | Glycolate + Menaquinone 8 => Glyoxylate + Menaquinol 8 | cytosol | - | (WP_015716456.1 and WP_015716457.1) or (WP_015716455.1 and WP_015716457.1 and WP_015718346.1) | -
Glycolate oxidase | 2-Demethylmenaquinone 8 + Glycolate => 2-Demethylmenaquinol 8 + Glyoxylate | cytosol | - | (WP_015716456.1 and WP_015716457.1) or (WP_015716455.1 and WP_015716457.1 and WP_015718346.1) | -
Phosphoglucomutase | D-Glucose 1-phosphate <=> D-Glucose 6-phosphate | cytosol | 5.4.2.5 | WP_015716079.1 or WP_015716330.1 or WP_015716471.1 or WP_015716842.1 | -
Alpha,alpha-trehalose-phosphate synthase (UDP-forming) | D-Glucose 6-phosphate + UDPglucose => H+ + Alpha,alpha'-Trehalose 6-phosphate + UDP | cytosol | 2.4.1.15 | - | -
Trehalose-6-phosphate hydrolase | H2O + Alpha,alpha'-Trehalose 6-phosphate => D-Glucose 6-phosphate + D-Glucose | cytosol | 3.2.1.93 | WP_015717827.1 | -
Phosphomannomutase | D-Mannose 1-phosphate <=> D-Mannose 6-phosphate | cytosol | 5.4.2.8 | WP_015716471.1 | -
Mannose-6-phosphate isomerase | D-Mannose 6-phosphate <=> D-Fructose 6-phosphate | cytosol | 5.3.1.8 | WP_041439006.1 | -
Propanal:ferredoxin oxidoreductase | H2O + Propanal + Ferredoxin (oxidized form 4:2) => 3 H+ + Propionate (n-C3:0) + Ferredoxin (reduced form 4:2) | cytosol | - | WP_015717169.1 | -
Acetate-CoA ligase (ADP-forming) | ATP + CoA + Propionate (n-C3:0) => ADP + Phosphate + Propanoyl-CoA | cytosol | 6.2.1.13 | WP_015716652.1 | -
Phosphopentomutase | Alpha-D-Ribose 1-phosphate <=> Alpha-D-Ribose 5-phosphate | cytosol | 5.4.2, 5.4.2.2, 5.4.2.7 | WP_015716471.1 or WP_015718293.1 | -
Ribokinase | ATP + D-Ribose => ADP + H+ + Alpha-D-Ribose 5-phosphate | cytosol | 2.7.1.15 | WP_015716531.1 or WP_081454939.1 | -
Sucrose hydrolyzing enzyme | H2O + Sucrose => D-Fructose + D-Glucose | cytosol | 3.2.1.48 | WP_015717827.1 | -
Hexokinase (D-fructose:ATP) | ATP + D-Fructose => ADP + D-Fructose 6-phosphate + H+ | cytosol | 2.7.1.4 | WP_015715932.1 or WP_081454939.1 | -
UDPglucose 4-epimerase | UDPglucose <=> UDPgalactose | cytosol | 5.1.3.2 | WP_015716860.1 or WP_015717353.1 | -